Cardiolipin Biosynthesis CL(16:0/18:4(6Z,9Z,12Z,15Z)/18:2(9Z,12Z)/18:0) (SMP0206739)

Organism: Homo sapiens
Category: Metabolite Pathway / Metabolic

Summary
Cardiolipin (CL) is an important component of the inner mitochondrial membrane where it constitutes about 20% of the total lipid composition. It is essential for the optimal function of numerous enzymes that are involved in mitochondrial energy metabolism (Wikipedia). Cardiolipin biosynthesis occurs mainly in the mitochondria, but there also exists an alternative synthesis route for CDP-diacylglycerol that takes place in the endoplasmic reticulum. This second route may supplement this pathway. All membrane-localized enzymes are coloured dark green in the image. First, dihydroxyacetone phosphate (or glycerone phosphate) from glycolysis is used by the cytosolic enzyme glycerol-3-phosphate dehydrogenase [NAD(+)] to synthesize sn-glycerol 3-phosphate. Second, the mitochondrial outer membrane enzyme glycerol-3-phosphate acyltransferase esterifies an acyl-group to the sn-1 position of sn-glycerol 3-phosphate to form 1-acyl-sn-glycerol 3-phosphate (lysophosphatidic acid or LPA). Third, the enzyme 1-acyl-sn-glycerol-3-phosphate acyltransferase converts LPA into phosphatidic acid (PA or 1,2-diacyl-sn-glycerol 3-phosphate) by esterifying an acyl-group to the sn-2 position of the glycerol backbone. PA is then transferred to the inner mitochondrial membrane to continue cardiolipin synthesis. Fourth, magnesium-dependent phosphatidate cytidylyltransferase catalyzes the conversion of PA into CDP-diacylglycerol. Fifth, CDP-diacylglycerol--glycerol-3-phosphate 3-phosphatidyltransferase synthesizes phosphatidylglycerophosphate (PGP). Sixth, phosphatidylglycerophosphatase and protein-tyrosine phosphatase dephosphorylates PGP to form phosphatidylglycerol (PG). Last, cardiolipin synthase catalyzes the synthesis of cardiolipin by transferring a phosphatidyl group from a second CDP-diacylglycerol to PG. It requires a divalent metal cation cofactor.

Proteins
Glycerol-3-phosphate dehydrogenase [NAD(+)], cytoplasmic (GPD1, P21695); 1-Acyl-sn-glycerol-3-phosphate acyltransferase epsilon (AGPAT5, Q9NUQ2); Phosphatidate cytidylyltransferase 2 (CDS2, O95674); CDP-diacylglycerol--glycerol-3-phosphate 3-phosphatidyltransferase, mitochondrial (PGS1, Q32NB8); Phosphatidylglycerophosphatase and protein-tyrosine phosphatase 1 (PTPMT1, Q8WUK0); Cardiolipin synthase (CRLS1, Q9UJA2); Glycerol-3-phosphate acyltransferase

Genes in the diagram
GPAM

Metabolites
CDP-DG(18:2(9Z,12Z)/18:0); Coenzyme A; Cytidine monophosphate; Cytidine triphosphate; Dihydroxyacetone phosphate; Glycerol 3-phosphate; Hydrogen Ion; LysoPA(16:0/0:0); NAD; NADH; PA(16:0/18:4(6Z,9Z,12Z,15Z)); PG(16:0/16:0); Phosphate; Pyrophosphate; Stearidonoyl-CoA; Water

Reactions among these elements
1. Dihydroxyacetone phosphate + NADH => Glycerol 3-phosphate + NAD; catalyst: Glycerol-3-phosphate dehydrogenase [NAD(+)], cytoplasmic (GPD1)
2. LysoPA(16:0/0:0) + Stearidonoyl-CoA => Coenzyme A + PA(16:0/18:4(6Z,9Z,12Z,15Z)); catalyst: 1-Acyl-sn-glycerol-3-phosphate acyltransferase epsilon

References
PMID 16678169, PMID 21173190, PMID 22409430, PMID 18238778, PMID 24549054, PMID 7772607, PMID 14702039, PMID 17974005